NparisiiERTm3 (maureencarey/paradigm): Folate Metabolism
Organism: an organism or community that the file does not name
5 reactions and 1 gene.
The model file names no subsystems; reactions are grouped by the subsystem or pathway that their identifiers have in BiGG, VMH, KEGG or MetaCyc, so a group may be only a fragment of its pathway.

reaction | equation | compartment | EC | gene rule | PMID
MTHFD: Methylenetetrahydrofolate dehydrogenase (NADP) | 5,10-Methylenetetrahydrofolate + NADP+ <=> 5,10-Methenyltetrahydrofolate + NADPH | cytosol | 1.5.1.5 | - | -
THFAT: Tetrahydrofolate aminomethyltransferase | H2O + 5,10-Methenyltetrahydrofolate => 5-Formyltetrahydrofolate + H+ | cytosol | 2.1.2.10 | NEQG_01970-t26_1-p1 | -
MTHFC: Methenyltetrahydrofolate cyclohydrolase | H2O + 5,10-Methenyltetrahydrofolate <=> 10-Formyltetrahydrofolate + H+ | cytosol | 3.5.4.9 | - | -
FTHFLi: Formate-tetrahydrofolate ligase | ATP + Formate + 5,6,7,8-Tetrahydrofolate => 10-Formyltetrahydrofolate + ADP + Phosphate | cytosol | 6.3.4.3 | - | -
FTCD: Formimidoyltransferase cyclodeaminase reversible | 5-Formiminotetrahydrofolate + 2 H+ => 5,10-Methenyltetrahydrofolate + Ammonium | cytosol | 4.3.1.4 | - | -